Ubiquinone and other terpenoid-quinone biosynthesis in Ehrlichia chaffeensis str. Osceola
Subsystem of 1249654.3 (emmamglass/PATHGENN), a genome-scale metabolic model of Ehrlichia chaffeensis str. Osceola. It holds 16 reactions and 8 genes.
The model file names no subsystems; reactions are grouped by the subsystem or pathway that their identifiers have in BiGG, VMH, KEGG or MetaCyc, so a group may be only a fragment of its pathway.
Identifiers like psky:A6B44_00715 are KEGG genes, often of other species, which seem to stand in for this genome's matching genes.

1. R05614 (rxn32357_c), EC 2.1.1.64
   2-Octaprenyl-3-methyl-5-hydroxy-6-methoxy-1,4-benzoquinone + S-Adenosyl-L-methionine ⇌ Ubiquinone-8 + S-Adenosyl-homocysteine + 3 H+  (cytosol)
   Genes: psky:A6B44_00715 or ech:ECH_0637

2. S-Adenosyl-L-Methionine:3-(All-Trans-Octaprenyl)Benzene-1,2-Diol 2-O-Methyltransferase (rxn03395_c), EC 2.1.1.222
   2-Octaprenyl-6-hydroxyphenol + S-Adenosyl-L-methionine ⇌ 2-Octaprenyl-6-methoxyphenol + S-Adenosyl-homocysteine + H+  (cytosol)
   Genes: psky:A6B44_00715 or ech:ECH_0637

3. S-Adenosyl-L-Methionine:3-Polyprenylcatechol 1-O-Methyltransferase; (rxn33220_c), EC 2.1.1.-, 2.1.1.222
   3-Polyprenylcatechol + S-Adenosyl-L-methionine ⇌ S-Adenosyl-homocysteine + H+ + 2-Polyprenyl-6-methoxyphenol  (cytosol)
   Genes: psky:A6B44_00715 or ech:ECH_0637

4. R08781 (rxn15785_c), EC 2.1.1.114, 2.1.1.64
   S-Adenosyl-L-methionine + 2-Polyprenyl-3-methyl-5-hydroxy-6-methoxy-1,4-benzoquinone ⇌ S-Adenosyl-homocysteine + Q  (cytosol)
   Genes: psky:A6B44_00715 or ech:ECH_0637

5. R08774 (rxn15783_c), EC 2.1.1.201
   S-Adenosyl-L-methionine + 2-Polyprenyl-6-methoxy-1,4-benzoquinone ⇌ 2-Polyprenyl-3-methyl-6-methoxy-1,4-benzoquinone + S-Adenosyl-homocysteine + H+  (cytosol)
   Genes: echs:ECHOSC_0169

6. S-Adenosyl-L-Methione:Demethylmenaquinone Methyltransferase (rxn06831_c), EC 2.1.1.163
   2dmmq7 + S-Adenosyl-L-methionine ⇌ S-Adenosyl-homocysteine + H+ + mql7  (cytosol)
   Genes: echs:ECHOSC_0169

7. S-adenosyl-L-methione:demethylmenaquinol methyltransferase (rxn16584_c), EC 2.1.1.163
   Demethylmenaquinol + S-Adenosyl-L-methionine ⇌ S-Adenosyl-homocysteine + H+ + Menaquinol  (cytosol)
   Genes: echs:ECHOSC_0169

8. Nadh:Menaquinone Oxidoreductase (rxn11156_c), EC 1.6.5.2
   mql7 + NADH + H+ ⇌ Menaquinol + NAD  (cytosol)
   Genes: dat:HRM2_16600

9. R08775 (rxn15784_c), EC 1.14.13.-
   2-Polyprenyl-3-methyl-6-methoxy-1,4-benzoquinone + NADPH + O2 ⇌ 2-Polyprenyl-3-methyl-5-hydroxy-6-methoxy-1,4-benzoquinone + H2O + NADP  (cytosol)
   Genes: ech:ECH_0873

10. R08773 (rxn15782_c), EC 1.14.13.-
   2-Polyprenyl-6-methoxyphenol + O2 ⇌ 2-Polyprenyl-6-methoxy-1,4-benzoquinone + H2O  (cytosol)
   Genes: ech:ECH_0020

11. All-Trans-Octaprenyl-Diphosphate:4-Hydroxybenzoate 3-Octaprenyltransferase (rxn03893_c), EC 2.5.1.-, 2.5.1.39
   4-Hydroxybenzoate + Farnesylfarnesylgeraniol → 3-Octaprenyl-4-hydroxybenzoate + PPi + H+  (cytosol)
   Genes: ech:ECH_0441

12. Polyisopentenylpyrolinate:4-hydroxybenzoate nonaprenyltransferase (rxn11643_c), EC 2.5.1.-, 2.5.1.39
   Polyprenyl diphosphate + 4-Hydroxybenzoate ⇌ 4-Hydroxy-3-polyprenylbenzoate + PPi + H+  (cytosol)
   Genes: ech:ECH_0441

13. rxn03397_c, EC 2.1.1.201
   2-Octaprenyl-6-methoxy-1,4-benzoquinone + S-Adenosyl-L-methionine → 2-Octaprenyl-3-methyl-6-methoxy-1,4-benzoquinone + S-Adenosyl-homocysteine + H+  (cytosol)
   Genes: echs:ECHOSC_0169

14. rxn04674 (rxn04674_c), EC 2.1.1.163
   Demethylphylloquinone + S-Adenosyl-L-methionine → Vitamin K1 + S-Adenosyl-homocysteine + H+  (cytosol)
   Genes: echs:ECHOSC_0169

15. Tyrosine Transaminase (rxn37937_c), EC 2.6.1.1, 2.6.1.5, 2.6.1.57
   L-Tyrosine + 2-Oxoglutarate ⇌ p-hydroxyphenylpyruvate + L-Glutamate  (cytosol)
   Genes: ech:ECH_0732

16. chorismate pyruvate-lyase (4-hydroxybenzoate-forming) (rxn00966_c), EC 4.1.3.40
   Pyruvate + 4-Hydroxybenzoate → Chorismate  (cytosol)